Lactobacillus curvatus JCM 1096 = DSM 20019 (Tjmoutinho/Lactobacillus): Reactions with no subsystem (part 2 of 2)
Organism: Latilactobacillus curvatus JCM 1096 = DSM 20019
238 reactions and 267 genes.

- CTP + 1,2-dihexadec-9-enoyl-sn-glycerol 3-phosphate <-> PPi + H+ + CDP-1,2-dihexadec-9-enoylglycerol in the cytosol. CDP-diacylglycerol synthetase (n-C16:1) (EC 2.7.7.41), encoded by 1293592_._4_._peg_._1501 or 1293592_._4_._peg_._1502.
- H2O + GM2 <-> Neu5Ac + GA2 in the cytosol. rxn06752 (EC 3.2.1.18), encoded by 1293592_._4_._peg_._1625 or 1293592_._4_._peg_._1626 or 1293592_._4_._peg_._630.
- Neu5Ac + LacCer <-> H2O + GM3 in the cytosol. rxn06394 (EC 3.2.1.18), encoded by 1293592_._4_._peg_._1625 or 1293592_._4_._peg_._1626 or 1293592_._4_._peg_._630.
- H2O + GT1b <-> Neu5Ac + GD1b in the cytosol. rxn03467 (EC 3.2.1.18), encoded by 1293592_._4_._peg_._1625 or 1293592_._4_._peg_._1626 or 1293592_._4_._peg_._630.
- Neu5Ac + GM1 <-> H2O + GD1a in the cytosol. rxn06760 (EC 3.2.1.18), encoded by 1293592_._4_._peg_._1625 or 1293592_._4_._peg_._1626 or 1293592_._4_._peg_._630.
- CMP-N-acetylneuraminate + GD1a <-> CMP + H+ + GT1b in the cytosol. rxn03185 (EC 2.4.99.8), encoded by 1293592_._4_._peg_._246.
- CMP-N-acetylneuraminate + GM1 <-> CMP + H+ + GD1b in the cytosol. rxn06759 (EC 2.4.99.8), encoded by 1293592_._4_._peg_._246.
- CTP + 1,2-dianteisopentadecanoyl-sn-glycerol 3-phosphate <-> PPi + H+ + CDP-1,2-dianteisopentadecanoylglycerol in the cytosol. anteisopentadecanoyl-phosphatidate cytidylyltransferase (EC 2.7.7.41), encoded by 1293592_._4_._peg_._1501 or 1293592_._4_._peg_._1502.
- UDP-glucosamine <-> UDP-galactosamine in the cytosol. UDPglucosamine 4-epimerase (EC 5.1.3.16), encoded by 1293592_._4_._peg_._1465 or 1293592_._4_._peg_._2926 or 1293592_._4_._peg_._3007 or 1293592_._4_._peg_._3008.
- H2O + Arbutin-6P <-> D-glucose-6-phosphate + Quinol in the cytosol. Arbutin 6-phosphate glucohydrolase (EC 3.2.1.86), encoded by 1293592_._4_._peg_._1219 or 1293592_._4_._peg_._1220 or 1293592_._4_._peg_._2555 or 1293592_._4_._peg_._2556 or 1293592_._4_._peg_._2557 or 1293592_._4_._peg_._517 or 1293592_._4_._peg_._518 or 1293592_._4_._peg_._519 or 1293592_._4_._peg_._520 or 1293592_._4_._peg_._521 or 1293592_._4_._peg_._783 or 1293592_._4_._peg_._784.
- D-glucose-6-phosphate <-> D-fructose-6-phosphate in the cytosol. D-glucose-6-phosphate aldose-ketose-isomerase (EC 5.3.1.9), encoded by 1293592_._4_._peg_._1611.
- ITP + D-fructose-6-phosphate <-> H+ + IDP + D-fructose-1,6-bisphosphate in the cytosol. ITP:D-fructose-6-phosphate 1-phosphotransferase (EC 2.7.1.11), encoded by 1293592_._4_._peg_._505.
- UTP + D-fructose-6-phosphate <-> UDP + H+ + D-fructose-1,6-bisphosphate in the cytosol. UTP:D-fructose-6-phosphate 1-phosphotransferase (EC 2.7.1.11), encoded by 1293592_._4_._peg_._505.
- ADP + D-fructose-6-phosphate <-> AMP + 2 H+ + D-fructose-1,6-bisphosphate in the cytosol. ADP:D-fructose-6-phosphate 1-phosphotransferase (EC 2.7.1.146), encoded by 1293592_._4_._peg_._1954 or 1293592_._4_._peg_._1955.
- CTP + D-fructose-6-phosphate <-> H+ + CDP + D-fructose-1,6-bisphosphate in the cytosol. CTP:D-fructose-6-phosphate 1-phosphotransferase (EC 2.7.1.11), encoded by 1293592_._4_._peg_._505.
- ATP + D-Fructose <-> ADP + H+ + D-fructose-6-phosphate in the cytosol. ATP:D-fructose 6-phosphotransferase (EC 2.7.1.1, 2.7.1.4), encoded by 1293592_._4_._peg_._2328 or 1293592_._4_._peg_._2520 or 1293592_._4_._peg_._2521 or 1293592_._4_._peg_._2522.
- D-mannose-6-phosphate <-> D-fructose-6-phosphate in the cytosol. D-mannose-6-phosphate aldose-ketose-isomerase (EC 5.3.1.8), encoded by 1293592_._4_._peg_._1992.
- H2O + Salicin-6P -> D-glucose-6-phosphate + Saligenin in the cytosol. 6-phospho-beta-glucosidase, encoded by 1293592_._4_._peg_._1219 or 1293592_._4_._peg_._1220 or 1293592_._4_._peg_._2555 or 1293592_._4_._peg_._2556 or 1293592_._4_._peg_._2557 or 1293592_._4_._peg_._517 or 1293592_._4_._peg_._518 or 1293592_._4_._peg_._519 or 1293592_._4_._peg_._520 or 1293592_._4_._peg_._521 or 1293592_._4_._peg_._783 or 1293592_._4_._peg_._784.
- ATP + Phycite <-> ADP + D-Erythritol 4-phosphate in the cytosol. ATP:erythritol 4-phosphotransferase (EC 2.7.1.27), encoded by 1293592_._4_._peg_._208.
- H2O + 5-Hydroxyisourate -> CO2 + H+ + (R)-Allantoin in the cytosol. rxn04132, no gene assigned.
- 24 CDPglycerol + Diglucosyl-1,2 dianteisopentadecanoylglycerol <-> 24 CMP + 24 H+ + Anteisopentadecanoyllipoteichoic acid (n=24), linked, unsubstituted in the cytosol. anteisopentadecanoyl-lipoteichoic acid synthesis (n=24), linked, unsubstituted (EC 2.7.8.12), encoded by 1293592_._4_._peg_._693.
- 24 UDP-glucose + Anteisopentadecanoyllipoteichoic acid (n=24), linked, unsubstituted <-> 24 UDP + Anteisopentadecanoyllipoteichoic acid (n=24), linked, glucose substituted in the cytosol. anteisopentadecanoyl-lipoteichoic acid synthesis (n=24), linked, glucose substituted (EC 2.4.1.52), encoded by 1293592_._4_._peg_._697.
- 24 ATP + 24 D-Alanine + Anteisopentadecanoyllipoteichoic acid (n=24), linked, unsubstituted -> 24 PPi + 24 AMP + 47 H+ + Anteisopentadecanoyllipoteichoic acid (n=24), linked, D-alanine substituted in the cytosol. anteisopentadecanoyl-lipoteichoic acid synthesis (n=24), unlinked, D-alanine substituted, encoded by 1293592_._4_._peg_._1041 or 1293592_._4_._peg_._1042 or 1293592_._4_._peg_._1043.
- ATP + Protein histidine <-> ADP + H+ + Protein N-pros-phosphohistidine in the cytosol. ATP:protein-L-histidine N(pi)-phosphotransferase (EC 2.7.13.1), encoded by 1293592_._4_._peg_._15 or 1293592_._4_._peg_._16 or 1293592_._4_._peg_._1947 or 1293592_._4_._peg_._1948 or 1293592_._4_._peg_._849.
- CTP + 1,2-dioctadec-11-enoyl-sn-glycerol 3-phosphate <-> PPi + H+ + CDP-1,2-dioctadec-11-enoylglycerol in the cytosol. CDP-diacylglycerol synthetase (n-C18:1) (EC 2.7.7.41), encoded by 1293592_._4_._peg_._1501 or 1293592_._4_._peg_._1502.
- CMP-N-acetylneuraminate + GM2 <-> CMP + H+ + GD2 in the cytosol. rxn06750 (EC 2.4.99.8), encoded by 1293592_._4_._peg_._246.
- H2O + alpha-Methyl-D-glucoside <-> D-Glucose + Methanol in the cytosol. beta-glucosidase (methyl-alpha-D-glucoside) (EC 3.2.1.21), encoded by 1293592_._4_._peg_._1625 or 1293592_._4_._peg_._1626 or 1293592_._4_._peg_._630.
- D-Glucose <-> D-Fructose in the cytosol. D-glucose aldose-ketose-isomerase (EC 5.3.1.5), encoded by 1293592_._4_._peg_._1611.
- H2O + beta-Methylglucoside <-> D-Glucose + Methanol in the cytosol. beta-glucosidase (EC 3.2.1.21), encoded by 1293592_._4_._peg_._1625 or 1293592_._4_._peg_._1626 or 1293592_._4_._peg_._630.
- CTP + 1,2-dihexadecanoyl-sn-glycerol 3-phosphate <-> PPi + H+ + CDP-1,2-dihexadecanoylglycerol in the cytosol. CDP-diacylglycerol synthetase (n-C16:0) (EC 2.7.7.41), encoded by 1293592_._4_._peg_._1501 or 1293592_._4_._peg_._1502.
- Isopentenyldiphosphate + pendp -> PPi + H+ + all-trans-Hexaprenyl diphosphate in the cytosol. PPTT (EC 2.5.1.-, 2.5.1.33), encoded by 1293592_._4_._peg_._827 or 1293592_._4_._peg_._829.
- Isopentenyldiphosphate + all-trans-Hexaprenyl diphosphate -> PPi + H+ + all-trans-Heptaprenyl diphosphate in the cytosol. trans-hexaprenyltranstransferase (EC 2.5.1.-, 2.5.1.30), encoded by 1293592_._4_._peg_._827 and 1293592_._4_._peg_._829.
- Isopentenyldiphosphate + all-trans-Heptaprenyl diphosphate -> PPi + H+ + Farnesylfarnesylgeraniol in the cytosol. rxn12008 (EC 2.5.1.-), no gene assigned.
- Protein serine <-> [Protein]-D-serine in the cytosol. [Protein]-L-serine epimerase (EC 5.1.1.16), encoded by 1293592_._4_._peg_._1038.
- ADP + ribose-5-phosphate <-> Phosphate + ADPribose in the cytosol. ADP:D-ribose-5-phosphate adenylyltransferase (EC 2.7.7.35), encoded by 1293592_._4_._peg_._689 or 1293592_._4_._peg_._690.
- 24 CDPglycerol + Diglucosyl-1,2 diisopentadecanoylglycerol <-> 24 CMP + 24 H+ + Isopentadecanoyllipoteichoic acid (n=24), linked, unsubstituted in the cytosol. isopentadecanoyl-lipoteichoic acid synthesis (n=24), linked, unsubstituted (EC 2.7.8.12), encoded by 1293592_._4_._peg_._693.
- 24 UDP-glucose + Isopentadecanoyllipoteichoic acid (n=24), linked, unsubstituted <-> 24 UDP + Isopentadecanoyllipoteichoic acid (n=24), linked, glucose substituted in the cytosol. isopentadecanoyl-lipoteichoic acid synthesis (n=24), linked, glucose substituted (EC 2.4.1.52), encoded by 1293592_._4_._peg_._697.
- 24 ATP + 24 D-Alanine + Isopentadecanoyllipoteichoic acid (n=24), linked, unsubstituted -> 24 PPi + 24 AMP + 48 H+ + Isopentadecanoyllipoteichoic acid (n=24), linked, D-alanine substituted in the cytosol. isopentadecanoyl-lipoteichoic acid synthesis (n=24), unlinked, D-alanine substituted, encoded by 1293592_._4_._peg_._1041 or 1293592_._4_._peg_._1042 or 1293592_._4_._peg_._1043.
- CMP-N-acetylneuraminate + alpha-N-Acetylneuraminyl-2,3-beta-D-galactosyl-R <-> CMP + H+ + alpha-N-Acetylneuraminyl-2,8-alpha-N-acetylneuraminyl-2,3-beta-D- galactosyl-R in the cytosol. CMP-N-acetylneuraminate:alpha-N-acetylneuraminyl-2,3-beta-D-galactoside alpha-2,8-N-acetylneuraminyltransferase (EC 2.4.99.8), encoded by 1293592_._4_._peg_._246.
- 3-Lysolecithin <-> 2-Lysolecithin in the cytosol. Lysolecithin 2,3-acylmutase (EC 5.4.1.1), encoded by 1293592_._4_._peg_._608 or 1293592_._4_._peg_._98.
- CTP + 1,2-diisopentadecanoyl-sn-glycerol 3-phosphate <-> PPi + H+ + CDP-1,2-diisopentadecanoylglycerol in the cytosol. isopentadecanoyl-phosphatidate cytidylyltransferase (EC 2.7.7.41), encoded by 1293592_._4_._peg_._1501 or 1293592_._4_._peg_._1502.
- NAD + Dihydrolipoamide <-> NADH + H+ + Lipoamide in the cytosol. Dihydrolipoamide:NAD+ oxidoreductase (EC 1.8.1.4), encoded by (1293592_._4_._peg_._1316 or 1293592_._4_._peg_._1317) or (1293592_._4_._peg_._2988 or 1293592_._4_._peg_._2989).
- H2O + cellobiose 6-phoshate -> D-Glucose + D-glucose-6-phosphate in the cytosol. 6-phospho-beta-D-glucosyl-(1->4)-D-glucose 6-phosphoglucohydrolase (EC 3.2.1.86), encoded by (1293592_._4_._peg_._1219 or 1293592_._4_._peg_._1220 or 1293592_._4_._peg_._2555 or 1293592_._4_._peg_._2556 or 1293592_._4_._peg_._2557 or 1293592_._4_._peg_._517 or 1293592_._4_._peg_._518 or 1293592_._4_._peg_._519 or 1293592_._4_._peg_._520 or 1293592_._4_._peg_._521 or 1293592_._4_._peg_._783 or 1293592_._4_._peg_._784) or (1293592_._4_._peg_._1219 or 1293592_._4_._peg_._1220 or 1293592_._4_._peg_._2555 or 1293592_._4_._peg_._2556 or 1293592_._4_._peg_._2557 or 1293592_._4_._peg_._517 or 1293592_._4_._peg_._518 or 1293592_._4_._peg_._519 or 1293592_._4_._peg_._520 or 1293592_._4_._peg_._521 or 1293592_._4_._peg_._783 or 1293592_._4_._peg_._784).
- 24 CDPglycerol + Diglucosyl-1,2 dimyristoylglycerol <-> 24 CMP + 24 H+ + Myristoyllipoteichoic acid (n=24), linked, unsubstituted in the cytosol. myristoyl-lipoteichoic acid synthesis (n=24), linked, unsubstituted (EC 2.7.8.12), encoded by 1293592_._4_._peg_._693.
- 24 ATP + 24 D-Alanine + Myristoyllipoteichoic acid (n=24), linked, unsubstituted -> 24 PPi + 24 AMP + 50 H+ + Myristoyllipoteichoic acid (n=24), linked, D-alanine substituted in the cytosol. myristoyl-lipoteichoic acid synthesis (n=24), unlinked, D-alanine substituted, encoded by 1293592_._4_._peg_._1041 or 1293592_._4_._peg_._1042 or 1293592_._4_._peg_._1043.
- 24 UDP-glucose + Myristoyllipoteichoic acid (n=24), linked, unsubstituted <-> 24 UDP + Myristoyllipoteichoic acid (n=24), linked, glucose substituted in the cytosol. myristoyl-lipoteichoic acid synthesis (n=24), linked, glucose substituted (EC 2.4.1.52), encoded by 1293592_._4_._peg_._697.
- ATP + NH3 + Undecaprenyl-diphospho-N-acetylmuramoyl--N-acetylglucosamine-L-ala-D-glu-meso-2-6-diaminopimeloyl-D-ala-D-ala -> ADP + Phosphate + H+ + Undecaprenyl-diphospho-N-acetylmuramoyl-(N-acetylglucosamine)-L-alanyl-D-glutaminyl-meso-2,6-diaminopimeloyl-D-alanyl-D-alanine in the cytosol. Undecaprenyl-diphospho-N-acetylmuramoyl-(N-acetylglucosamine)- (EC 6.3.1.2), encoded by 1293592_._4_._peg_._44.
- 45 CDPglycerol + N-Acetyl-beta-D-mannosaminyl-1,4-N-acetyl-D- glucosaminyldiphosphoundecaprenol <-> 45 CMP + 45 H+ + Prenol-45n teichoic acid in the cytosol. CDP-glycerol:poly(glycerophosphate) glycerophosphotransferase (EC 2.7.8.12), encoded by 1293592_._4_._peg_._693.
- 45 UDP-glucose + Prenol-45n teichoic acid <-> 45 UDP + Prenol-45n teichoic acid-glucose substituted in the cytosol. Poly(glycerol-phosphate) alpha-glucosyltransferase (EC 2.4.1.52), encoded by 1293592_._4_._peg_._697.
- 45 ATP + 45 D-Alanine + Prenol-45n teichoic acid -> 45 PPi + 45 AMP + 90 H+ + Prenol-45n teichoic acid-alanine substituted in the cytosol. D-alanine-poly(phosphoribitol) ligase (EC 6.1.1.13), encoded by (1293592_._4_._peg_._1041 or 1293592_._4_._peg_._1042 or 1293592_._4_._peg_._1043) and (1293592_._4_._peg_._1045 or 1293592_._4_._peg_._1046) and 1293592_._4_._peg_._1048.
- AMP + Triphosphate <-> ADP + PPi in the cytosol. adenylate kinase (Inorganic triphosphate), encoded by 1293592_._4_._peg_._1195.
- H2O + 5-Hydroxyisourate -> CO2 + H+ + Allantoin in the cytosol. rxn04133, no gene assigned.
- 24 CDPglycerol + Diglucosyl-1,2 dipalmitoylglycerol <-> 24 CMP + 24 H+ + Palmitoyllipoteichoic acid (n=24), linked, unsubstituted in the cytosol. palmitoyl-lipoteichoic acid synthesis (n=24), linked, unsubstituted (EC 2.7.8.12), encoded by 1293592_._4_._peg_._693.
- 24 UDP-glucose + Palmitoyllipoteichoic acid (n=24), linked, unsubstituted <-> 24 UDP + Palmitoyllipoteichoic acid (n=24), linked, glucose substituted in the cytosol. palmitoyl-lipoteichoic acid synthesis (n=24), linked, glucose substituted (EC 2.4.1.52), encoded by 1293592_._4_._peg_._697.
- 24 ATP + 24 D-Alanine + Palmitoyllipoteichoic acid (n=24), linked, unsubstituted -> 24 PPi + 24 AMP + 48 H+ + Palmitoyllipoteichoic acid (n=24), linked, D-alanine substituted in the cytosol. palmitoyl-lipoteichoic acid synthesis (n=24), unlinked, D-alanine substituted, encoded by 1293592_._4_._peg_._1041 or 1293592_._4_._peg_._1042 or 1293592_._4_._peg_._1043.
- H2O2 + trdrd -> 2 H2O + trdox in the cytosol. hydrogen peroxide reductase (thioredoxin) (EC 1.11.1.-), encoded by Thioredoxin or Thioredoxin or Thioredoxin.
- CTP + 1,2-ditetradecanoyl-sn-glycerol 3-phosphate <-> PPi + H+ + CDP-1,2-ditetradecanoylglycerol in the cytosol. CDP-diacylglycerol synthetase (n-C14:0) (EC 2.7.7.41), encoded by 1293592_._4_._peg_._1501 or 1293592_._4_._peg_._1502.
- 2-Dehydropantoate <-> Formaldehyde + 3-Methyl-2-oxobutanoate in the cytosol. 2-dehydropantoate formaldehyde-lyase (3-methyl-2-oxobutanoate-forming) (EC 2.1.2.11, 4.1.2.12), encoded by 1293592_._4_._peg_._228 or 1293592_._4_._peg_._229.
- H+ + Glycerophosphoethanolamine + ocdca -> H2O + 2-Acyl-sn-glycero-3-phosphoethanolamine (n-C18:0) in the cytosol. Lysophospholipase L2 (2-acylglycerophosphoethanolamine, n-C18:0) (EC 3.1.1.5), no gene assigned.
- H+ + ocdca + 2-Acyl-sn-glycero-3-phosphoethanolamine (n-C18:0) -> H2O + phosphatidylethanolamine dioctadecanoyl in the cytosol. Phospholipase A1 (phosphatidylethanolamine, n-C18:0) (periplasm) (EC 3.1.1.32), no gene assigned.
- H+ + ocdca + Glycerophosphoglycerol -> H2O + 1-Acyl-sn-glycero-3-phosphoglycerol octadecanoyl in the cytosol. Lysophospholipase L1 (2-acylglycerophosphoglycerol, n-C18:0) (periplasm) (EC 3.1.1.5), no gene assigned.
- H+ + ocdca + 1-Acyl-sn-glycero-3-phosphoglycerol octadecanoyl -> H2O + Phosphatidylglycerol dioctadecanoyl in the cytosol. Phospholipase A2 (phosphatidylglycerol, n-C18:0) (periplasm) (EC 3.1.1.4), no gene assigned.
- 2 Phosphatidylglycerol dioctadecanoyl -> Glycerol + Stearoylcardiolipin (B. subtilis) in the cytosol. stearoyl-cardiolipin synthase, no gene assigned.
- H2O + 30 UDP-glucose + 30 UDP-N-acetyl-D-galactosamine -> 30 UDP + 30 H+ + 30 UMP + tcam in the cytosol. TECA4S, no gene assigned.
- O2 + 2 2-Octaprenylphenol -> 2 2-Octaprenyl-6-hydroxyphenol in the cytosol. 2-octaprenylphenol hydroxylase, no gene assigned.
- O2 + 2-Octaprenyl-6-methoxyphenol -> H2O + 2-Octaprenyl-6-methoxy-1,4-benzoquinone in the cytosol. 2-octaprenyl-6-methoxyphenol hydroxylase, no gene assigned.
- H2O + Adenosine 3-5-bisphosphate -> Phosphate + AMP in the cytosol. Adenosine 3',5'-bisphosphate 3'-phosphohydrolase (EC 3.1.3.7), no gene assigned.
- NADH + H+ + Menaquinone 8 -> NAD + Menaquinol 8 in the cytosol. NADH dehydrogenase (menaquinone-8 & 0 protons) (EC 1.6.5.3), encoded by 1293592_._4_._peg_._2972 or 1293592_._4_._peg_._2973 or 1293592_._4_._peg_._805.
- L-Lactate + Menaquinone 8 -> Pyruvate + Menaquinol 8 in the cytosol. L-Lactate dehydrogenase (menaquinone) (EC 1.1.2.3), encoded by 1293592_._4_._peg_._1661 or 1293592_._4_._peg_._1662.
- NADH + H+ + 7-methyl-trans-oct-2-enoyl-ACP -> NAD + 7-methyl-octanoyl-ACP in the cytosol. 7-methyl-trans-oct-2-enoyl-ACP:NAD+ oxidoreductase (A-specific) (EC 1.3.1.0), no gene assigned.
- Malonyl-acyl-carrierprotein- + 7-methyl-octanoyl-ACP -> CO2 + ACP + 9-methyl-3-oxo-decanoyl-ACP in the cytosol. 7-methyl-octanoyl-ACP:malonyl-[acyl-carrier-protein] C-acyltransferase (decarboxylating) (EC 2.3.1.0), no gene assigned.
- 8 H2O + 16 NADP + 7 CO2 + 7 ACP + Octadecanoyl-ACP -> 16 NADPH + 15 H+ + Acetoacetyl-ACP + 7 Malonyl-acyl-carrierprotein- in the cytosol. Fatty acid biosynthesis (n-C18:0), no gene assigned.
- Malonyl-acyl-carrierprotein- + 13-methyl-tetra-decanoyl-ACP -> CO2 + ACP + 15-methyl-3-oxo-hexa-decanoyl-ACP in the cytosol. 13-methyl-tetra-decanoyl-ACP:malonyl-[acyl-carrier-protein] C-acyltransferase (decarboxylating) (EC 2.3.1.0), no gene assigned.
- 2-Methylbutyryl-CoA + ACP -> CoA + H+ + 2-methylbutyryl-ACP in the cytosol. 2-methylbutanoyl-CoA:[acyl-carrier-protein] transferase (EC 2.3.1.0), no gene assigned.
- Malonyl-acyl-carrierprotein- + 2-methylbutyryl-ACP -> CO2 + ACP + 4-methyl-3-oxo-hexanoyl-ACP in the cytosol. 4-methyl-3-oxo-hexanoyl-ACP:malonyl-[acyl-carrier-protein] C-acyltransferase (decarboxylating) (EC 2.3.1.0), no gene assigned.
- Isovaleryl-CoA + ACP -> CoA + H+ + isovaleryl-ACP in the cytosol. 3-methylbutanoyl-CoA:[acyl-carrier-protein] transferase (EC 2.3.1.0), no gene assigned.
- Malonyl-acyl-carrierprotein- + isovaleryl-ACP -> CO2 + ACP + 5-methyl-3-oxo-hexanoyl-ACP in the cytosol. 3-methylbutanoyl-ACP:malonyl-[acyl-carrier-protein] C-acyltransferase (decarboxylating) (EC 2.3.1.0), no gene assigned.
- NADPH + H+ + 5-methyl-3-oxo-hexanoyl-ACP -> NADP + 5-methyl-3-hydroxy-hexanoyl-ACP in the cytosol. 5-methyl-3-oxo-hexanoyl-ACP:NADP+ oxidoreductase (EC 1.1.1.0), no gene assigned.
- 5-methyl-3-hydroxy-hexanoyl-ACP -> H2O + 5-methyl-trans-hex-2-enoyl-ACP in the cytosol. 5-methyl-3-hydroxy-hexanoyl-ACP hydro-lyase (EC 4.2.1.0), no gene assigned.
- NADH + H+ + 5-methyl-trans-hex-2-enoyl-ACP -> NAD + 5-methyl-hexanoyl-ACP in the cytosol. 5-methyl-trans-hex-2-enoyl-ACP:NAD+ oxidoreductase (A-specific) (EC 1.3.1.0), no gene assigned.
- Malonyl-acyl-carrierprotein- + 5-methyl-hexanoyl-ACP -> CO2 + ACP + 7-methyl-3-oxo-octanoyl-ACP in the cytosol. 5-methyl-hexanoyl-ACP:malonyl-[acyl-carrier-protein] C-acyltransferase (decarboxylating) (EC 2.3.1.0), no gene assigned.
- NADPH + H+ + 7-methyl-3-oxo-octanoyl-ACP -> NADP + 7-methyl-3-hydroxy-octanoyl-ACP in the cytosol. 7-methyl-3-oxo-octanoyl-ACP:NADP+ oxidoreductase (EC 1.1.1.0), no gene assigned.
- 7-methyl-3-hydroxy-octanoyl-ACP -> H2O + 7-methyl-trans-oct-2-enoyl-ACP in the cytosol. 7-methyl-3-hydroxy-octanoyl-ACP hydro-lyase (EC 4.2.1.0), no gene assigned.
- NADPH + H+ + 4-methyl-3-oxo-hexanoyl-ACP -> NADP + 4-methyl-3-hydroxy-hexanoyl-ACP in the cytosol. 4-methyl-3-oxo-hexanoyl-ACP:NADP+ oxidoreductase (EC 1.1.1.0), no gene assigned.
- 4-methyl-3-hydroxy-hexanoyl-ACP -> H2O + 4-methyl-trans-hex-2-enoyl-ACP in the cytosol. 4-methyl-3-hydroxy-hexanoyl-ACP hydro-lyase (EC 4.2.1.0), no gene assigned.
- NADH + H+ + 4-methyl-trans-hex-2-enoyl-ACP -> NAD + 4-methyl-hexanoyl-ACP in the cytosol. 4-methyl-trans-hex-2-enoyl-ACP:NAD+ oxidoreductase (A-specific) (EC 1.3.1.0), no gene assigned.
- Malonyl-acyl-carrierprotein- + 4-methyl-hexanoyl-ACP -> CO2 + ACP + 6-methyl-3-oxo-octanoyl-ACP in the cytosol. 4-methyl-hexanoyl-ACP:malonyl-[acyl-carrier-protein] C-acyltransferase (decarboxylating) (EC 2.3.1.0), no gene assigned.
- NADPH + H+ + 6-methyl-3-oxo-octanoyl-ACP -> NADP + 6-methyl-3-hydroxy-octanoyl-ACP in the cytosol. 6-methyl-3-oxo-octanoyl-ACP:NADP+ oxidoreductase (EC 1.1.1.0), no gene assigned.
- 6-methyl-3-hydroxy-octanoyl-ACP -> H2O + 6-methyl-trans-oct-2-enoyl-ACP in the cytosol. 6-methyl-3-hydroxy-octanoyl-ACP hydro-lyase (EC 4.2.1.0), no gene assigned.
- NADH + H+ + 6-methyl-trans-oct-2-enoyl-ACP -> NAD + 6-methyl-octanoyl-ACP in the cytosol. 6-methyl-trans-oct-2-enoyl-ACP:NAD+ oxidoreductase (A-specific) (EC 1.3.1.0), no gene assigned.
- Malonyl-acyl-carrierprotein- + 6-methyl-octanoyl-ACP -> CO2 + ACP + 8-methyl-3-oxo-decanoyl-ACP in the cytosol. 6-methyl-octanoyl-ACP:malonyl-[acyl-carrier-protein] C-acyltransferase (decarboxylating) (EC 2.3.1.0), no gene assigned.
- NADPH + H+ + 8-methyl-3-oxo-decanoyl-ACP -> NADP + 8-methyl-3-hydroxy-decanoyl-ACP in the cytosol. 8-methyl-3-oxo-decanoyl-ACP:NADP+ oxidoreductase (EC 1.1.1.0), no gene assigned.
- 8-methyl-3-hydroxy-decanoyl-ACP -> H2O + 8-methyl-trans-dec-2-enoyl-ACP in the cytosol. 8-methyl-3-hydroxy-decanoyl-ACP hydro-lyase (EC 4.2.1.0), no gene assigned.
- NADPH + H+ + 8-methyl-trans-dec-2-enoyl-ACP -> NADP + 8-methyl-decanoyl-ACP in the cytosol. 8-methyl-trans-dec-2-enoyl-ACP:NADP+ oxidoreductase (A-specific) (EC 1.3.1.0), no gene assigned.
- Malonyl-acyl-carrierprotein- + 8-methyl-decanoyl-ACP -> CO2 + ACP + 10-methyl-3-oxo-dodecanoyl-ACP in the cytosol. 8-methyl-decanoyl-ACP:malonyl-[acyl-carrier-protein] C-acyltransferase (decarboxylating) (EC 2.3.1.0), no gene assigned.
- NADPH + H+ + 10-methyl-3-oxo-dodecanoyl-ACP -> NADP + 10-methyl-3-hydroxy-dodecanoyl-ACP in the cytosol. 10-methyl-3-oxo-dodecanoyl-ACP:NADP+ oxidoreductase (EC 1.1.1.0), no gene assigned.
- 10-methyl-3-hydroxy-dodecanoyl-ACP -> H2O + 10-methyl-trans-dodec-2-enoyl-ACP in the cytosol. 10-methyl-3-hydroxy-dodecanoyl-ACP hydro-lyase (EC 4.2.1.0), no gene assigned.
- NADPH + H+ + 10-methyl-trans-dodec-2-enoyl-ACP -> NADP + 10-methyl-dodecanoyl-ACP in the cytosol. 10-methyl-trans-dodec-2-enoyl-ACP:NADP+ oxidoreductase (A-specific) (EC 1.3.1.0), no gene assigned.
- Malonyl-acyl-carrierprotein- + 10-methyl-dodecanoyl-ACP -> CO2 + ACP + 12-methyl-3-oxo-tetra-decanoyl-ACP in the cytosol. 10-methyl-dodecanoyl-ACP:malonyl-[acyl-carrier-protein] C-acyltransferase (decarboxylating) (EC 2.3.1.0), no gene assigned.
- NADPH + H+ + 12-methyl-3-oxo-tetra-decanoyl-ACP -> NADP + 12-methyl-3-hydroxy-tetra-decanoyl-ACP in the cytosol. 12-methyl-3-oxo-tetra-decanoyl-ACP:NADP+ oxidoreductase (EC 1.1.1.0), no gene assigned.
- 12-methyl-3-hydroxy-tetra-decanoyl-ACP -> H2O + 12-methyl-trans-tetra-dec-2-enoyl-ACP in the cytosol. 12-methyl-3-hydroxy-tetra-decanoyl-ACP hydro-lyase (EC 4.2.1.0), no gene assigned.
- NADH + H+ + 12-methyl-trans-tetra-dec-2-enoyl-ACP -> NAD + 12-methyl-tetra-decanoyl-ACP in the cytosol. 12-methyl-trans-tetra-dec-2-enoyl-ACP:NAD+ oxidoreductase (A-specific) (EC 1.3.1.0), no gene assigned.
- Malonyl-acyl-carrierprotein- + 12-methyl-tetra-decanoyl-ACP -> CO2 + ACP + 14-methyl-3-oxo-hexa-decanoyl-ACP in the cytosol. 12-methyl-tetra-decanoyl-ACP:malonyl-[acyl-carrier-protein] C-acyltransferase (decarboxylating) (EC 2.3.1.0), no gene assigned.
- NADPH + H+ + 14-methyl-3-oxo-hexa-decanoyl-ACP -> NADP + 14-methyl-3-hydroxy-hexa-decanoyl-ACP in the cytosol. 14-methyl-3-oxo-hexa-decanoyl-ACP:NADP+ oxidoreductase (EC 1.1.1.0), no gene assigned.
- 14-methyl-3-hydroxy-hexa-decanoyl-ACP -> H2O + 14-methyl-trans-hexa-dec-2-enoyl-ACP in the cytosol. 14-methyl-3-hydroxy-hexa-decanoyl-ACP hydro-lyase (EC 4.2.1.0), no gene assigned.
- NADPH + H+ + 14-methyl-trans-hexa-dec-2-enoyl-ACP -> NADP + 14-methyl-hexa-decanoyl-ACP in the cytosol. 14-methyl-trans-hexa-dec-2-enoyl-ACP:NADP+ oxidoreductase (A-specific) (EC 1.3.1.0), no gene assigned.
- CoA + 2 H+ + 14-methyl-hexa-decanoyl-ACP -> fa12coa + ACP in the cytosol. 14-methyl-hexa-decanoyl-ACP:[acyl-carrier-protein] transferase (EC 2.3.1.0), no gene assigned.
- NADPH + H+ + 15-methyl-3-oxo-hexa-decanoyl-ACP -> NADP + 15-methyl-3-hydroxy-hexa-decanoyl-ACP in the cytosol. 15-methyl-3-oxo-hexa-decanoyl-ACP:NADP+ oxidoreductase (EC 1.1.1.0), no gene assigned.
- 15-methyl-3-hydroxy-hexa-decanoyl-ACP -> H2O + 15-methyl-trans-hexa-dec-2-enoyl-ACP in the cytosol. 15-methyl-3-hydroxy-hexa-decanoyl-ACP hydro-lyase (EC 4.2.1.0), no gene assigned.
- NADPH + H+ + 15-methyl-trans-hexa-dec-2-enoyl-ACP -> NADP + 15-methyl-hexa-decanoyl-ACP in the cytosol. 15-methyl-trans-hexa-dec-2-enoyl-ACP:NADP+ oxidoreductase (A-specific) (EC 1.3.1.0), no gene assigned.
- CoA + 2 H+ + 15-methyl-hexa-decanoyl-ACP -> fa11coa + ACP in the cytosol. 15-methyl-hexa-decanoyl-ACP:[acyl-carrier-protein] transferase (EC 2.3.1.0), no gene assigned.
- Malonyl-acyl-carrierprotein- + 9-methyl-decanoyl-ACP -> CO2 + ACP + 11-methyl-3-oxo-dodecanoyl-ACP in the cytosol. 9-methyl-decanoyl-ACP:malonyl-[acyl-carrier-protein] C-acyltransferase (decarboxylating) (EC 2.3.1.0), no gene assigned.
- NADPH + H+ + 11-methyl-3-oxo-dodecanoyl-ACP -> NADP + 11-methyl-3-hydroxy-dodecanoyl-ACP in the cytosol. 11-methyl-3-oxo-dodecanoyl-ACP:NADP+ oxidoreductase (EC 1.1.1.0), no gene assigned.
- 11-methyl-3-hydroxy-dodecanoyl-ACP -> H2O + 11-methyl-trans-dodec-2-enoyl-ACP in the cytosol. 11-methyl-3-hydroxy-dodecanoyl-ACP hydro-lyase (EC 4.2.1.0), no gene assigned.
- NADPH + H+ + 11-methyl-trans-dodec-2-enoyl-ACP -> NADP + 11-methyl-dodecanoyl-ACP in the cytosol. 11-methyl-trans-dodec-2-enoyl-ACP:NADP+ oxidoreductase (A-specific) (EC 1.3.1.0), no gene assigned.
- Malonyl-acyl-carrierprotein- + 11-methyl-dodecanoyl-ACP -> CO2 + ACP + 13-methyl-3-oxo-tetra-decanoyl-ACP in the cytosol. 11-methyl-dodecanoyl-ACP:malonyl-[acyl-carrier-protein] C-acyltransferase (decarboxylating) (EC 2.3.1.0), no gene assigned.
- NADPH + H+ + 13-methyl-3-oxo-tetra-decanoyl-ACP -> NADP + 13-methyl-3-hydroxy-tetra-decanoyl-ACP in the cytosol. 13-methyl-3-oxo-tetra-decanoyl-ACP:NADP+ oxidoreductase (EC 1.1.1.0), no gene assigned.
- 13-methyl-3-hydroxy-tetra-decanoyl-ACP -> H2O + 13-methyl-trans-tetra-dec-2-enoyl-ACP in the cytosol. 13-methyl-3-hydroxy-tetra-decanoyl-ACP hydro-lyase (EC 4.2.1.0), no gene assigned.
- NADH + H+ + 13-methyl-trans-tetra-dec-2-enoyl-ACP -> NAD + 13-methyl-tetra-decanoyl-ACP in the cytosol. 13-methyl-trans-tetra-dec-2-enoyl-ACP:NAD+ oxidoreductase (A-specific) (EC 1.3.1.0), no gene assigned.
- NADPH + H+ + 9-methyl-3-oxo-decanoyl-ACP -> NADP + 9-methyl-3-hydroxy-decanoyl-ACP in the cytosol. 9-methyl-3-oxo-decanoyl-ACP:NADP+ oxidoreductase (EC 1.1.1.0), no gene assigned.
- 9-methyl-3-hydroxy-decanoyl-ACP -> H2O + 9-methyl-trans-dec-2-enoyl-ACP in the cytosol. 9-methyl-3-hydroxy-decanoyl-ACP hydro-lyase (EC 4.2.1.0), no gene assigned.
- NADPH + H+ + 9-methyl-trans-dec-2-enoyl-ACP -> NADP + 9-methyl-decanoyl-ACP in the cytosol. 9-methyl-trans-dec-2-enoyl-ACP:NADP+ oxidoreductase (A-specific) (EC 1.3.1.0), no gene assigned.
- S-Adenosyl-homocysteine + H+ + Menaquinone 7 -> S-Adenosyl-L-methionine + 2dmmq7 in the cytosol. S-adenosylmethione:2-demthylmenaquinone methyltransferase (menaquinone 7), no gene assigned.
- S-Adenosyl-L-methionine + 2-Demethylmenaquinone 8 -> S-Adenosyl-homocysteine + H+ + Menaquinone 8 in the cytosol. S-adenosylmethione:2-demethylmenaquinone methyltransferase, no gene assigned.
- NADH + CO2 + PPi + H+ + 2dmmq7 -> NAD + 1-4-Dihydroxy-2-naphthoate + all-trans-Heptaprenyl diphosphate in the cytosol. 1,4-dihydroxy-2-naphthoate octaprenyltransferase, no gene assigned.